Pathway: Cornified envelope formation - Dysgonomonas sp. HDW5B
KEGG pathway dyh04382
Organism: Dysgonomonas sp. HDW5B (Prokaryotes > Bacteria > Bacteroidota > Dysgonomonas)
Derived from the reference map by orthology, which does not show that the pathway is active here.
Only part of this genome's gene assignments is listed here.
Class: Organismal Systems > Development and regeneration

Genes
  G7051_11725: glucosylceramidase [K01201; EC 3.2.1.45]
  G7051_11730: glucan endo-1,6-beta-glucosidase [K01201; EC 3.2.1.45]
  G7051_13790: C1 family peptidase [K01372; EC 3.4.22.40]
